One subsystem of EMBL GEMs Escherichia coli str K 12 substr MG1655, a genome-scale metabolic model of Escherichia coli str K 12 substr MG1655: 15 reactions and 29 genes.
The model file names no subsystems; reactions are grouped by the subsystem or pathway that their identifiers have in BiGG, VMH, KEGG or MetaCyc, so a group may be only a fragment of its pathway.

1. Fumarate reductase, EC 1.3.99.1
   2-Demethylmenaquinol 8 + Fumarate => 2-Demethylmenaquinone 8 + Succinate  (cytosol)
   Genes: NP_418575.1 and NP_418576.1 and NP_418577.1 and NP_418578.1

2. Succinyl-CoA synthetase (ADP-forming), EC 6.2.1.5
   ATP + Coenzyme A + Succinate <=> ADP + Phosphate + Succinyl-CoA  (cytosol)
   Genes: NP_415256.1 and NP_415257.1

3. Fumarase, EC 4.2.1.2
   Fumarate + H2O <=> L-Malate  (cytosol)
   Genes: NP_416128.1 or NP_416129.1 or NP_418546.1

4. Malate dehydrogenase, EC 1.1.1.37
   L-Malate + Nicotinamide adenine dinucleotide <=> H+ + Nicotinamide adenine dinucleotide - reduced + Oxaloacetate  (cytosol)
   Genes: NP_415322.1 or NP_417241.1 or NP_417703.1

5. Citrate synthase, EC 2.3.3.3
   Acetyl-CoA + H2O + Oxaloacetate => Citrate + Coenzyme A + H+  (cytosol)
   Genes: NP_415248.1

6. Aconitase, EC 4.2.1.3
   Citrate <=> Isocitrate  (cytosol)
   Genes: NP_414660.1 or NP_415292.2 or NP_415792.1

7. Aconitase (half-reaction B, Isocitrate hydro-lyase), EC 4.2.1.3
   Cis-Aconitate + H2O <=> Isocitrate  (cytosol)
   Genes: NP_414660.1 or NP_415292.2 or NP_415792.1

8. Isocitrate dehydrogenase (NADP), EC 1.1.1.42
   Isocitrate + Nicotinamide adenine dinucleotide phosphate <=> 2-Oxoglutarate + CO2 + Nicotinamide adenine dinucleotide phosphate - reduced  (cytosol)
   Genes: NP_415654.1

9. 2-Oxogluterate dehydrogenase, EC 2.3.1.61
   2-Oxoglutarate + Coenzyme A + Nicotinamide adenine dinucleotide => CO2 + Nicotinamide adenine dinucleotide - reduced + Succinyl-CoA  (cytosol)
   Genes: NP_414658.1 and NP_415254.1 and NP_415255.1

10. Aconitase (half-reaction A, Citrate hydro-lyase), EC 4.2.1.3
   Citrate <=> Cis-Aconitate + H2O  (cytosol)
   Genes: NP_414660.1 or NP_415292.2 or NP_415792.1

11. Citrate lyase, EC 4.1.3.6
   Citrate => Acetate + Oxaloacetate  (cytosol)
   Genes: (NP_415148.1 and NP_415149.4 and NP_415150.1) or (NP_415147.1 and NP_415148.1 and NP_415149.4 and NP_415150.1)

12. Malate dehydrogenase (ubiquinone 8 as acceptor)
   L-Malate + Ubiquinone-8 => Oxaloacetate + Ubiquinol-8  (cytosol)
   Genes: NP_416714.1

13. Malate dehydrogenase (menaquinone 8 as acceptor)
   L-Malate + Menaquinone 8 => Menaquinol 8 + Oxaloacetate  (cytosol)
   Genes: NP_416714.1

14. Fumarate reductase
   Fumarate + Menaquinol 8 => Menaquinone 8 + Succinate  (cytosol)
   Genes: NP_418575.1 and NP_418576.1 and NP_418577.1 and NP_418578.1

15. Succinate dehydrogenase, EC 1.3.5.1
   Flavin adenine dinucleotide reduced + Fumarate => Flavin adenine dinucleotide oxidized + Succinate  (cytosol)
   Genes: NP_415249.1 and NP_415250.1 and NP_415251.1 and NP_415252.1

Subsystem: Citric Acid Cycle